Tyrosine, Tryptophan, and Phenylalanine Metabolism in Halomonas elongata
Subsystem of Halomonas_elongata_ModelV2 (EnuhBlaise/Halomonas-elongata-Genome-Scale-Model), a genome-scale metabolic model of Halomonas elongata. It holds 19 reactions and 27 genes.
The model file names no subsystems; reactions are grouped by the subsystem or pathway that their identifiers have in BiGG, VMH, KEGG or MetaCyc, so a group may be only a fragment of its pathway.

1. 3-deoxy-D-arabino-heptulosonate 7-phosphate synthetase (DDPA), EC 2.5.1.54
   D-Erythrose 4-phosphate + H2O + Phosphoenolpyruvate -> 2-Dehydro-3-deoxy-D-arabino-heptonate 7-phosphate + Phosphate  (cytosol)
   Genes: fig_6666666_879901_peg_1754 or fig_6666666_879901_peg_2431

2. 3-dehydroquinate synthase (DHQS), EC 4.2.3.4
   2-Dehydro-3-deoxy-D-arabino-heptonate 7-phosphate -> 3-Dehydroquinate + Phosphate  (cytosol)
   Genes: fig_6666666_879901_peg_2461

3. 3-dehydroquinate dehydratase, irreversible (DHQTi), EC 4.2.1.10
   3-Dehydroquinate -> 3-Dehydroshikimate + H2O  (cytosol)
   Genes: fig_6666666_879901_peg_3292 or fig_6666666_879901_peg_414

4. Shikimate dehydrogenase (SHK3Dr), EC 1.1.1.282
   3-Dehydroshikimate + H+ + NADPH <-> NADP+ + Shikimate  (cytosol)
   Genes: fig_6666666_879901_peg_1427 or fig_6666666_879901_peg_3293

5. Shikimate kinase (SHKK), EC 2.7.1.71
   ATP + Shikimate -> ADP + H+ + Shikimate 5-phosphate  (cytosol)
   Genes: fig_6666666_879901_peg_2460

6. 3-phosphoshikimate 1-carboxyvinyltransferase (PSCVT), EC 2.5.1.19
   Phosphoenolpyruvate + Shikimate 5-phosphate <-> 5-O-(1-Carboxyvinyl)-3-phosphoshikimate + Phosphate  (cytosol)
   Genes: fig_6666666_879901_peg_285

7. Chorismate synthase (CHORS), EC 4.2.3.5
   5-O-(1-Carboxyvinyl)-3-phosphoshikimate -> Chorismate + Phosphate  (cytosol)
   Genes: fig_6666666_879901_peg_499

8. Anthranilate synthase (ANS), EC 4.1.3.27
   Chorismate + L-Glutamine -> Anthranilate + L-Glutamate + H+ + Pyruvate  (cytosol)
   Genes: fig_6666666_879901_peg_2195 or fig_6666666_879901_peg_522 or (fig_6666666_879901_peg_521 and fig_6666666_879901_peg_522)

9. Anthranilate phosphoribosyltransferase (ANPRT), EC 2.4.2.18
   Anthranilate + 5-Phospho-alpha-D-ribose 1-diphosphate -> Diphosphate + N-(5-Phospho-D-ribosyl)anthranilate  (cytosol)
   Genes: fig_6666666_879901_peg_523

10. Phosphoribosylanthranilate isomerase (irreversible) (PRAIi), EC 5.3.1.24
   N-(5-Phospho-D-ribosyl)anthranilate -> 1-(2-Carboxyphenylamino)-1-deoxy-D-ribulose 5-phosphate  (cytosol)
   Genes: fig_6666666_879901_peg_85

11. Indole-3-glycerol-phosphate synthase (IGPS), EC 4.1.1.48
   1-(2-Carboxyphenylamino)-1-deoxy-D-ribulose 5-phosphate + H+ -> C'-(3-Indolyl)-glycerol 3-phosphate + CO2 + H2O  (cytosol)
   Genes: fig_6666666_879901_peg_524

12. Tryptophan synthase (indoleglycerol phosphate) (TRPS1), EC 4.2.1.20
   C'-(3-Indolyl)-glycerol 3-phosphate + L-Serine -> Glyceraldehyde 3-phosphate + H2O + L-Tryptophan  (cytosol)
   Genes: fig_6666666_879901_peg_84 or (fig_6666666_879901_peg_4061 and fig_6666666_879901_peg_4062)

13. Tryptophan synthase (indoleglycerol phosphate) (TRPS3), EC 4.2.1.20
   C'-(3-Indolyl)-glycerol 3-phosphate -> Glyceraldehyde 3-phosphate + Indole  (cytosol)
   Genes: fig_6666666_879901_peg_4061

14. Tryptophan synthase (indole) (TRPS2), EC 4.2.1.20
   Indole + L-Serine -> H2O + L-Tryptophan  (cytosol)
   Genes: fig_6666666_879901_peg_4062

15. Phenylalanine transaminase (PHETA1), EC 2.6.1.9
   2-Oxoglutarate + L-Phenylalanine <-> L-Glutamate + Phenylpyruvate  (cytosol)
   Genes: fig_6666666_879901_peg_1319 or fig_6666666_879901_peg_1624 or fig_6666666_879901_peg_2661 or fig_6666666_879901_peg_3597 or fig_6666666_879901_peg_69 or fig_6666666_879901_peg_753 or fig_6666666_879901_peg_935

16. Tyrosine transaminase (TYRTA), EC 2.6.1.1, 2.6.1.5, 2.6.1.57
   2-Oxoglutarate + L-Tyrosine <-> 3-(4-Hydroxyphenyl)pyruvate + L-Glutamate  (cytosol)
   Genes: fig_6666666_879901_peg_1319 or fig_6666666_879901_peg_1624 or fig_6666666_879901_peg_2661 or fig_6666666_879901_peg_3597 or fig_6666666_879901_peg_69

17. Chorismate mutase (CHORM), EC 5.4.99.5
   Chorismate -> Prephenate  (cytosol)
   Genes: fig_6666666_879901_peg_286

18. Prephenate dehydrogenase (PPND), EC 1.3.1.12
   NAD+ + Prephenate -> 3-(4-Hydroxyphenyl)pyruvate + CO2 + NADH  (cytosol)
   Genes: fig_6666666_879901_peg_285

19. Prephenate dehydratase (PPNDH), EC 4.2.1.91
   H+ + Prephenate -> CO2 + H2O + Phenylpyruvate  (cytosol)
   Genes: fig_6666666_879901_peg_286

Genes: fig_6666666_879901_peg_523, fig_6666666_879901_peg_2195, fig_6666666_879901_peg_522, fig_6666666_879901_peg_521, fig_6666666_879901_peg_286, fig_6666666_879901_peg_499, fig_6666666_879901_peg_1754, fig_6666666_879901_peg_2431, fig_6666666_879901_peg_2461, fig_6666666_879901_peg_3292, fig_6666666_879901_peg_414, fig_6666666_879901_peg_524, fig_6666666_879901_peg_1319, fig_6666666_879901_peg_1624, fig_6666666_879901_peg_2661, fig_6666666_879901_peg_3597, fig_6666666_879901_peg_69, fig_6666666_879901_peg_753, fig_6666666_879901_peg_935, fig_6666666_879901_peg_285, fig_6666666_879901_peg_85, fig_6666666_879901_peg_1427, fig_6666666_879901_peg_3293, fig_6666666_879901_peg_2460, fig_6666666_879901_peg_84, fig_6666666_879901_peg_4061, fig_6666666_879901_peg_4062